Monobactam biosynthesis - Plantactinospora sp. KBS50
KEGG pathway plk00261
Organism: Plantactinospora sp. KBS50 (Prokaryotes > Bacteria > Actinomycetota > Plantactinospora)
Projected from a reference pathway through KEGG orthologs, so not all of it need apply to this organism.
Class: Metabolism > Biosynthesis of other secondary metabolites

[Reactions]
  L-4-Hydroxyphenylglycine + L-Arginine + L-Serine => Nocardicin G. 5 ATP + 3 L-4-Hydroxyphenylglycine + L-Arginine + L-Serine + H2O <=> 5 AMP + 5 Diphosphate + Nocardicin G + L-4-Hydroxyphenylglycyl-L-arginine (R10880). Catalysed by MbtH protein: CIK06_08885, CIK06_09015, CIK06_11200, CIK06_16595, CIK06_16750, CIK06_18395, CIK06_23525, CIK06_25775.
  Sulfate => Adenylyl sulfate. ATP + Sulfate <=> Diphosphate + Adenylyl sulfate (R00529, EC 2.7.7.4). Catalysed by sulfate adenylyltransferase subunit 1: CIK06_03700; sulfate adenylyltransferase subunit 2: CIK06_03695, CIK06_09515; sulfate adenylyltransferase: cysC (CIK06_04795).
  Pyruvate + L-Aspartate 4-semialdehyde => (2S,4S)-4-Hydroxy-2,3,4,5-tetrahydrodipicolinate. L-Aspartate 4-semialdehyde + Pyruvate <=> (2S,4S)-4-Hydroxy-2,3,4,5-tetrahydrodipicolinate + H2O (R10147, EC 4.3.3.7). Catalysed by 4-hydroxy-tetrahydrodipicolinate synthase: CIK06_06720, dapA (CIK06_07635).
  (2S,4S)-4-Hydroxy-2,3,4,5-tetrahydrodipicolinate => 2,3,4,5-Tetrahydrodipicolinate. 2,3,4,5-Tetrahydrodipicolinate + NAD+ + H2O <=> (2S,4S)-4-Hydroxy-2,3,4,5-tetrahydrodipicolinate + NADH + H+ (R04198, EC 1.17.1.8). Catalysed by 4-hydroxy-tetrahydrodipicolinate reductase: CIK06_07585.
  (2S,4S)-4-Hydroxy-2,3,4,5-tetrahydrodipicolinate => 2,3,4,5-Tetrahydrodipicolinate. 2,3,4,5-Tetrahydrodipicolinate + NADP+ + H2O <=> (2S,4S)-4-Hydroxy-2,3,4,5-tetrahydrodipicolinate + NADPH + H+ (R04199, EC 1.17.1.8). Catalysed by 4-hydroxy-tetrahydrodipicolinate reductase: CIK06_07585.

[Other genes on the map]
  CIK06_22750: aspartate-semialdehyde dehydrogenase [K00133; EC 1.2.1.11]
  CIK06_27345: aspartate-semialdehyde dehydrogenase [K00133; EC 1.2.1.11]
